Thiamine metabolism in Bacteroides faecis MAJ27
Subsystem of AGORA 1.03 Bacteroides faecis MAJ27, a genome-scale metabolic model of Bacteroides faecis MAJ27. It holds 9 reactions and 10 genes.

reaction | equation | compartment | EC | gene rule | PMID
4-amino-5-hydroxymethyl-2-methylpyrimidine synthetase | 5-amino-1-(5-phospho-D-ribosyl)imidazole + H2O -> 4-Amino-5-hydroxymethyl-2-methylpyrimidine + glycolaldehyde + 0.5 O2 + phosphate | cytosol | - | g.23927.CDS.3325 | -
hydroxymethylpyrimidine kinase (ATP) | 4-Amino-5-hydroxymethyl-2-methylpyrimidine + ATP -> 4-Amino-2-methyl-5-phosphomethylpyrimidine + ADP + H+ | cytosol | 2.7.1.49 | 1077285.3.peg.3266 | -
phosphomethylpyrimidine kinase | 4-Amino-2-methyl-5-phosphomethylpyrimidine + ATP -> 2-Methyl-4-amino-5-hydroxymethylpyrimidine diphosphate + ADP | cytosol | 2.7.4.7 | 1077285.3.peg.3266 | -
thiamine-phosphate diphosphorylase | 2-Methyl-4-amino-5-hydroxymethylpyrimidine diphosphate + 4-Methyl-5-(2-phosphoethyl)-thiazole + H+ -> Diphosphate + Thiamin monophosphate | cytosol | 2.5.1.3 | 1077285.3.peg.3491 or 1077285.3.peg.3496 | -
thiamine-phosphate kinase | ATP + Thiamin monophosphate -> ADP + Thiamine diphosphate | cytosol | 2.7.4.16 | g.23927.CDS.4413 | -
4-amino-2-methyl-5-phosphomethylpyrimidine synthetase | 5-amino-1-(5-phospho-D-ribosyl)imidazole + H2O + NAD+ -> 4-Amino-2-methyl-5-phosphomethylpyrimidine + 2 Formate + 3 H+ + NADH | cytosol | - | 1077285.3.peg.3493 | -
thiazole phosphate synthesis | ATP + L-cysteine + 1-deoxy-D-xylulose 5-phosphate + L-tyrosine -> 4-Hydroxy-benzyl alcohol + 4-Methyl-5-(2-phosphoethyl)-thiazole + L-alanine + AMP + CO2 + H2O + H+ + Diphosphate | cytosol | - | 1077285.3.peg.3492 | -
Thiamin Pyrophosphokinase (Ec 2.7.6.2) | ATP + Thiamin -> AMP + H+ + Thiamine diphosphate | cytosol | 2.7.6.2 | g.23927.CDS.456 | -
thiaminase | H2O + Thiamin -> 4-Amino-5-hydroxymethyl-2-methylpyrimidine + 4-Methyl-5-(2-hydroxyethyl)-thiazole + H+ | cytosol | 3.5.99.2 | g.23927.CDS.1853 or g.23927.CDS.2914 | -